Stickland Reaction in an organism or community that the file does not name
Subsystem of SRR9205683.asm1 (Gibbons-Lab/2021_microbiome_course_data), a genome-scale metabolic model of an organism or community that the file does not name. It holds 3 reactions and 2 genes.
The model file names no subsystems; reactions are grouped by the subsystem or pathway that their identifiers have in BiGG, VMH, KEGG or MetaCyc, so a group may be only a fragment of its pathway.

1. Branched-chain-amino-acid transaminase (ILETA2)
   (S)-3-Methyl-2-oxopentanoate + L-Glutamate <-> 2-Oxoglutarate + L-Isoleucine  (cytosol)
   Genes: k141_77_48

2. OIVD2E
   (S)-3-Methyl-2-oxopentanoate + Coenzyme A + 4 H+ + Nicotinamide adenine dinucleotide -> CO2 + 2-methylbutanoyl-CoA + Nicotinamide adenine dinucleotide - reduced  (cytosol)

3. VOR2bE
   3-Methyl-2-oxobutanoate + Coenzyme A + Oxidized ferredoxin -> CO2 + Reduced ferredoxin + H+ + Isobutyryl-CoA  (cytosol)
   Genes: k141_29_18